A KEGG organism pathway
Organism: Capnocytophaga sp. H2931 (Prokaryotes > Bacteria > Bacteroidota > Capnocytophaga)
The steps and any description are KEGG's general ones. This genome's genes are matched to them by orthology.

## Reactions
  L-Tyrosine <=> 3-(4-Hydroxyphenyl)pyruvate. L-Tyrosine + 2-Oxoglutarate <=> 3-(4-Hydroxyphenyl)pyruvate + L-Glutamate (R00734, EC 2.6.1.1, 2.6.1.9). Catalysed by aspartate aminotransferase: CGC52_10360, CGC52_10415; histidinol-phosphate aminotransferase: CGC52_03820.
  Prephenate => 3-(4-Hydroxyphenyl)pyruvate. Prephenate + NAD+ <=> 3-(4-Hydroxyphenyl)pyruvate + CO2 + NADH + H+ (R01728, EC 1.3.1.12). Catalysed by prephenate dehydrogenase: CGC52_03925.

The pathway described above: Novobiocin biosynthesis - Capnocytophaga sp. H2931
KEGG pathway capq00401
Class: Metabolism > Biosynthesis of other secondary metabolites
